One subsystem of 2014_05_09_dde_model (marichards/methanococcus), a genome-scale metabolic model of an organism or community that the file does not name: 3 reactions and 3 genes.
The model file names no subsystems; reactions are grouped by the subsystem or pathway that their identifiers have in BiGG, VMH, KEGG or MetaCyc, so a group may be only a fragment of its pathway.

1. Undecaprenyl-diphosphate phosphohydrolase, EC 3.6.1.27
   H2O + Bactoprenyl_diphosphate => H + Phosphate + Undecaprenylphosphate  (cytosol)
   Genes: mmp1144

2. UDPMurAc(oyl-L-Ala-D-gamma-Glu-L-Lys-D-Ala-D-Ala):undecaprenyl-, EC 2.7.8.13
   Undecaprenylphosphate + UDP-N-acetylmuramoyl-L-alanyl-D-glutamyl-6-carboxy-L-lysyl-D-alanyl-_D-alanine => UMP + Undecaprenyl-diphospho-N-acetylmuramoyl-L-alanyl-D-glutamyl-meso-2-6-diaminopimeloyl-D-alanyl-D-alanine  (cytosol)
   Genes: mmp1423

3. UDP-N-acetylglucosamine-N-acetylmuramyl-(pentapeptide)pyrophosphoryl-undecaprenol N-acetylglucosamine transferase, EC 2.4.1.227
   UDP-N-acetylglucosamine + Undecaprenyl-diphospho-N-acetylmuramoyl-L-alanyl-D-glutamyl-meso-2-6-diaminopimeloyl-D-alanyl-D-alanine => UDP + Undecaprenyl-diphospho-N-acetylmuramoyl-N-acetylglucosamine-L-ala-D-glu-meso-2-6-diaminopimeloyl-D-ala-D-ala  (cytosol)
   Genes: mmp0403

Subsystem: Peptidoglycan biosynthesis